One subsystem of Rhodopirellula_europaea_6C_1 (AuReMe/HoloInteract), a genome-scale metabolic model of Rhodopirellula europaea 6C: 4 reactions and 8 genes.
The model file names no subsystems; reactions are grouped by the subsystem or pathway that their identifiers have in BiGG, VMH, KEGG or MetaCyc, so a group may be only a fragment of its pathway.

reaction | equation | compartment | EC | gene rule | PMID
CDP diglyceride pyrophosphorylase | CTP + a phosphatidate + H+ ⇌ a CDP-diacylglycerol + diphosphate | cytosol | - | (BSI__Clin_U_DA1__k141_192327_70) or (BSI__Clin_U_DA1__k141_140716_80) or (BSI__Clin_U_DA1__k141_129098_133) | -
3-phosphatidyl-1'-glycerol-3'-phosphate synthase | a CDP-diacylglycerol + sn-glycerol 3-phosphate → CMP + a phosphatidylglycerophosphate + H+ | cytosol | - | (BSI__Clin_U_DA1__k141_192327_69) or (BSI__Clin_U_DA1__k141_129098_280) | -
CDP-diacylglycerol-L-serine O-phosphatidyltransferase | a CDP-diacylglycerol + L-serine ⇌ CMP + a phosphatidylserine + H+ | cytosol | - | BSI__Clin_U_DA1__k141_185978_113 | -
PS decarboxylase | a phosphatidylserine + H+ ⇌ a phosphatidylethanolamine + CO2 | cytosol | - | (BSI__Clin_U_DA1__k141_185978_112) or (BSI__Clin_U_DA1__k141_102776_11) | -

Genes: BSI__Clin_U_DA1__k141_192327_69, BSI__Clin_U_DA1__k141_129098_280, BSI__Clin_U_DA1__k141_185978_113, BSI__Clin_U_DA1__k141_185978_112, BSI__Clin_U_DA1__k141_102776_11, BSI__Clin_U_DA1__k141_192327_70, BSI__Clin_U_DA1__k141_140716_80, BSI__Clin_U_DA1__k141_129098_133

Subsystem: superpathway of phospholipid biosynthesis I (bacteria)